One subsystem of 130 (SBRG/bigg_models), a genome-scale metabolic model of an organism or community that the file does not name: 4 reactions and 4 genes.

- 2 Glyoxylate + H+ -> CO2 + 2-Hydroxy-3-oxopropanoate in the cytosol. Glyoxalate carboligase (EC 4.1.1.47), encoded by ECDH1ME8569_0491.
- ATP + (R)-Glycerate -> H+ + ADP + 3-Phospho-D-glycerate in the cytosol. Glycerate kinase (EC 2.7.1.31), encoded by ECDH1ME8569_0498.
- Glyoxylate + H+ + NADH -> Glycolate + NAD+ in the cytosol. Glycolate dehydrogenase (NAD) (EC 1.1.1.26, 1.1.1.29, 1.1.1.79), encoded by ECDH1ME8569_3432 or ghrA.
- Glyoxylate + H+ + NADPH -> Glycolate + NADP+ in the cytosol. Glycolate dehydrogenase (NADP) (EC 1.1.1.79), encoded by ghrA or ECDH1ME8569_3432.

Genes: ECDH1ME8569_0491, ECDH1ME8569_0498, ECDH1ME8569_3432, ghrA

Subsystem: Glyoxylate Metabolism